Histidine metabolism in Eubacterium siraeum V10Sc8a
Subsystem of Path2Models BMID000000142489, a genome-scale metabolic model of Eubacterium siraeum V10Sc8a. It holds 9 reactions and 10 genes.
The model assigns no subsystems; reactions are grouped by the KEGG pathway of their KEGG reaction, so a group may be only a fragment of its pathway. Arrows are two-way because the pipeline did not curate directions.

1. 1-(5-phospho-D-ribosyl)-ATP:diphosphate phospho-alpha-D-ribosyl-transferase (MNXR55088_i), EC 2.4.2.17
   ATP + 5-phosphoribosyl diphosphate <=> diphosphate(3-) + 1-(5-phospho-D-ribosyl)-ATP  (intracellular)
   Genes: ES1_21990 or ES1_22000
   KEGG R01071

2. Phosphoribosyl-ATP pyrophosphohydrolase (MNXR4426_i), EC 3.6.1.31
   H(+) + diphosphate(3-) + 1-(5-phosphoribosyl)-5'-AMP <=> 1-(5-phospho-D-ribosyl)-ATP + H2O  (intracellular)
   Genes: ES1_21890
   KEGG R04035

3. 5-Amino-2-oxopentanoate:2-oxoglutarate aminotransferase (MNXR31722_i), EC 2.6.1.9
   3-(imidazol-4-yl)-2-oxopropyl phosphate(2-) + L-glutamate <=> L-histidinol phosphate(1-) + 2-oxoglutarate  (intracellular)
   Genes: ES1_21970
   KEGG R03243

4. L-Histidinol-phosphate phosphohydrolase (MNXR2969_i), EC 3.1.3.15
   L-histidinol(1+) + phosphate <=> L-histidinol phosphate(1-) + H2O  (intracellular)
   Genes: ES1_16280
   KEGG R03013

5. D-erythro-1-(Imidazol-4-yl)glycerol 3-phosphate hydro-lyase (MNXR3090_i), EC 4.2.1.19
   3-(imidazol-4-yl)-2-oxopropyl phosphate(2-) + H2O <=> D-erythro-1-(imidazol-4-yl)glycerol 3-phosphate(2-)  (intracellular)
   Genes: ES1_21960
   KEGG R03457

6. R04558 (MNXR31741_i), EC 2.4.2.-, 4.1.3.-
   H(+) + D-erythro-1-(imidazol-4-yl)glycerol 3-phosphate(2-) + 5-amino-1-(5-phospho-D-ribosyl)imidazole-4-carboxamide(2-) + L-glutamate <=> 5-[(5-phospho-1-deoxy-D-ribulos-1-ylimino)methylamino]-1-(5-phospho-D-ribosyl)imidazole-4-carboxamide + L-glutamine zwitterion  (intracellular)
   Genes: ES1_21910 or ES1_21950
   KEGG R04558

7. N-(5'-Phospho-D-ribosylformimino)-5-amino-1- (5''-phospho-D-ribosyl)-4-imidazolecarboxamide ketol-isomerase (MNXR4439_i), EC 5.3.1.16
   1-(5-phospho-D-ribosyl)-5-[(5-phospho-D-ribosylamino)methylideneamino]imidazole-4-carboxamide(4-) <=> 5-[(5-phospho-1-deoxy-D-ribulos-1-ylimino)methylamino]-1-(5-phospho-D-ribosyl)imidazole-4-carboxamide  (intracellular)
   Genes: ES1_21930
   KEGG R04640

8. L-histidinal:NAD+ oxidoreductase (MNXR59227_i), EC 1.1.1.23
   H2O + L-histidinal + NAD(+) <=> 2 H(+) + NADH(2-) + L-histidine zwitterion  (intracellular)
   Genes: ES1_21980
   KEGG R01163

9. L-Histidinol:NAD+ oxidoreductase (MNXR58251_i), EC 1.1.1.23
   H(+) + NADH(2-) + L-histidinal <=> L-histidinol(1+) + NAD(+)  (intracellular)
   Genes: ES1_21980
   KEGG R03012

Genes: ES1_21990, ES1_22000, ES1_21980, ES1_16280, ES1_21970, ES1_21960, ES1_21930, ES1_21890, ES1_21910, ES1_21950